One subsystem of AGORA2 Yersinia pseudotuberculosis IP 32953, a genome-scale metabolic model of Yersinia pseudotuberculosis IP 32953, version 2.01: 13 reactions and 25 genes.

1. (5-Glutamyl)-peptide:amino-acid 5-glutamyltransferase, EC 2.3.2.2
   L-3-Cyanoalanine + L-glutamate + H+ ⇌ gamma-Glutamyl-beta-cyanoalanine + H2O  (cytosol)
   Genes: BZ17_RS08760
   MetaNetX MNXR74185

2. (5-Glutamyl)-peptide:amino-acid 5-glutamyltransferase, EC 2.3.2.2
   L-3-Cyanoalanine + L-glutamate + 2 H+ → gamma-Glutamyl-3-aminopropiononitrile + CO2 + H2O  (cytosol)
   Genes: BZ17_RS08760
   MetaNetX MNXR79647

3. Alanyl Aminopeptidase (Cys-Gly), EC 3.4.11.1, 3.4.11.2, 3.4.11.23, 3.4.13.-, 3.4.13.18
   L-cysteinylglycine + H2O → L-cysteine + Glycine  (cytosol)
   Genes: (BZ17_RS09480 or BZ17_RS18990 or map [WP_002209416.1]) or BZ17_RS10875 or (BZ17_RS03210 or BZ17_RS20470) or BZ17_RS05960 or BZ17_RS08910 or (pepB [WP_011192810.1] or BZ17_RS19820) or pip [WP_011192157.1]
   Rhea 28786; KEGG R00899; MetaNetX MNXR95828

4. Gamma-Glutamylcysteine Synthetase, EC 6.3.2.2
   ATP + L-cysteine + L-glutamate → ADP + gamma-L-Glutamyl-L-cysteine + H+ + phosphate  (cytosol)
   Genes: WP_011191809.1 or BZ17_RS09285
   Rhea 13288; KEGG R00894; MetaNetX MNXR100074

5. Glutathione Synthetase, EC 6.3.2.3
   ATP + gamma-L-Glutamyl-L-cysteine + Glycine → ADP + Reduced glutathione + H+ + phosphate  (cytosol)
   Genes: BZ17_RS17880 or gshB [WP_002209976.1]
   Rhea 13560; KEGG R00497; MetaNetX MNXR100450

6. glutathione:NADP+ oxidoreductase (CoA-acylating)
   CoA + Reduced glutathione + NADP+ ⇌ CoA-glutathione + NADPH  (cytosol)
   Genes: BZ17_RS20485 or WP_011192739.1

7. Glutathione: 15-HPETE oxidoreductase
   15(S)-HPETE(1-) + 2 Reduced glutathione ⇌ Oxidized glutathione + H2O + (15S)-15-Hydroxy-5,8,11-cis-13-trans-eicosatetraenoate  (cytosol)
   Genes: BZ17_RS01195 or EL213_RS08495 [WP_002211827.1]

8. glutathione disulfide reductase, EC 1.8.1.7
   2 Reduced glutathione + NADP+ ⇌ Oxidized glutathione + H+ + NADPH  (cytosol)
   Genes: BZ17_RS14620
   MetaNetX MNXR2826

9. Glutathione Peroxidase, EC 1.11.1.9
   2 Reduced glutathione + Hydrogen peroxide → Oxidized glutathione + 2 H2O  (cytosol)
   Genes: (BZ17_RS01195 or EL213_RS08495 [WP_002211827.1]) or (BZ17_RS01195 or EL213_RS08495 [WP_002211827.1])
   MetaNetX MNXR2828

10. Glutathione:poly(4-glutamyl-cysteinyl)glycine 4-glutamylcysteinyltransferase
   (gamma-Glutamylcysteine)n-glycine + Reduced glutathione ⇌ [Glu(-Cys)]n+1-Gly + Glycine  (cytosol)
   Genes: WP_011191858.1

11. (5-L-Glutamyl)-L-Amino-Acid 5-Glutamyltransferase (Cyclizing), EC 2.3.2.4
   gamma-L-Glutamyl-L-cysteine → 5-oxoprolinate + L-cysteine  (cytosol)
   Genes: EL213_RS18415 [WP_002210168.1]
   KEGG R02743; MetaNetX MNXR105350

12. Gamma-glutamyltransferase, EC 2.3.2.2
   L-cysteinylglycine + L-glutamate → Reduced glutathione + H2O  (cytosol)
   Genes: BZ17_RS08760
   MetaNetX MNXR31648

13. trypanothione:hydroperoxide oxidoreductase
   N1,N8-Bis(glutathionyl)spermidine + Hydroperoxide ⇌ H2O + ROH + Trypanothione disulfide  (cytosol)
   Genes: EL213_RS15650 [WP_002208675.1] or bcp [WP_011192766.1]

Subsystem: Glutathione metabolism